Path2Models BMID000000142698: Aminoacyl-tRNA biosynthesis
Organism: Corynebacterium ulcerans 809
22 reactions and 25 genes.
The model assigns no subsystems; reactions are grouped by the KEGG pathway of their KEGG reaction, so a group may be only a fragment of its pathway. Arrows are two-way because the pipeline did not curate directions.

1. 10-Formyltetrahydrofolate:L-methionyl-tRNA N-formyltransferase, EC 2.1.2.9
   (6S)-5,6,7,8-tetrahydrofolate + N-formylmethionyl-tRNA(fMet) <=> 10-formyltetrahydrofolate(2-) + Met-tRNA(Met)  (intracellular)
   Genes: fmt [CULC809_01221]

2. L-Methionine:tRNAMet ligase (AMP-forming), EC 6.1.1.10
   H(+) + diphosphate(3-) + AMP + Met-tRNA(Met) <=> ATP + L-methionine zwitterion + tRNA(Met)  (intracellular)
   Genes: metG [CULC809_00721]

3. L-Cysteine:tRNA(Cys) ligase (AMP-forming), EC 6.1.1.16
   H(+) + ATP + L-cysteine zwitterion + tRNA(Cys) <=> diphosphate(3-) + AMP + L-cysteinyl-tRNA(Cys)  (intracellular)
   Genes: cysS [CULC809_01831]

4. L-glutamate:tRNA(Glu) ligase (AMP-forming), EC 6.1.1.17, 6.1.1.24
   ATP + L-glutamate + tRNA(Glu) <=> diphosphate(3-) + AMP + L-glutamyl-tRNA(Glu)  (intracellular)
   Genes: gluQRS [CULC809_00188] or gltX [CULC809_00952]

5. Glu-tRNA(Gln):L-glutamine amido-ligase(ADP-forming), EC 6.3.5.7
   H2O + ATP + L-glutamine zwitterion + L-glutamyl-tRNA(Glu) <=> 2 H(+) + ADP + L-glutamate + Gln-tRNA(Gln) + phosphate  (intracellular)
   Genes: gatC [CULC809_00917] or gatA [CULC809_00918] or gatB [CULC809_00927]

6. Asp-tRNA(Asn):L-glutamine amido-ligase (ADP-forming), EC 6.3.5.6
   H2O + ATP + L-glutamine zwitterion + L-aspartyl-tRNA(Asn) <=> 2 H(+) + ADP + L-glutamate + Asn-tRNA(Asn) + phosphate  (intracellular)
   Genes: gatC [CULC809_00917] or gatA [CULC809_00918] or gatB [CULC809_00927]

7. L-Isoleucine:tRNA(Ile) ligase (AMP-forming), EC 6.1.1.5
   H(+) + diphosphate(3-) + AMP + L-isoleucyl-tRNA(Ile) <=> L-isoleucine zwitterion + ATP + tRNA(Ile)  (intracellular)
   Genes: ileS [CULC809_01487]

8. L-Histidine:tRNA(His) ligase (AMP-forming), EC 6.1.1.21
   H(+) + diphosphate(3-) + AMP + L-histidyl-tRNA(His) <=> L-histidine zwitterion + ATP + tRNA(His)  (intracellular)
   Genes: hisS [CULC809_01260]

9. L-Phenylalanine:tRNA(Ala) ligase (AMP-forming), EC 6.1.1.20
   H(+) + diphosphate(3-) + AMP + L-phenylalanyl-tRNA(Phe) <=> ATP + tRNA(Phe) + L-phenylalanine  (intracellular)
   Genes: pheS [CULC809_01002] or pheT [CULC809_01003]

10. L-Arginine:tRNA(Arg) ligase (AMP-forming), EC 6.1.1.19
   2 H(+) + diphosphate(3-) + AMP + Arg-tRNA(Arg) <=> ATP + L-argininium(1+) + tRNA(Arg)  (intracellular)
   Genes: argS [CULC809_00877]

11. glycine:tRNA(Gly) ligase (AMP-forming), EC 6.1.1.14
   H(+) + diphosphate(3-) + AMP + glycyl-tRNA(Gly) <=> glycine + ATP + tRNA(Gly)  (intracellular)
   Genes: CULC809_RS08195 [CULC809_01600]

12. L-Aspartate:tRNA(Asp) ligase (AMP-forming), EC 6.1.1.12, 6.1.1.23
   ATP + L-aspartate(1-) + tRNA(Asp) <=> diphosphate(3-) + AMP + L-aspartyl-tRNA(Asn)  (intracellular)
   Genes: aspS [CULC809_01253]

13. L-Serine:tRNA(Ser) ligase (AMP-forming), EC 6.1.1.11
   H(+) + diphosphate(3-) + AMP + L-seryl-tRNA(Ser) <=> ATP + L-serine + tRNA(Ser)  (intracellular)
   Genes: serS [CULC809_02056]

14. L-serine:tRNASec ligase (AMP-forming), EC 6.1.1.11
   H(+) + ATP + L-serine + tRNA(Sec) <=> diphosphate(3-) + AMP + L-seryl-tRNA(Sec)  (intracellular)
   Genes: serS [CULC809_02056]

15. L-Valine:tRNAVal ligase (AMP-forming), EC 6.1.1.9
   H(+) + diphosphate(3-) + AMP + L-valyl-tRNA(Val) <=> L-valine zwitterion + ATP + tRNA(Val)  (intracellular)
   Genes: CULC809_RS08575 [CULC809_01674]

16. L-Alanine:tRNA(Ala) ligase (AMP-forming), EC 6.1.1.7
   H(+) + diphosphate(3-) + AMP + Ala-tRNA(Ala) <=> ATP + L-alanine zwitterion + tRNA(Ala)  (intracellular)
   Genes: alaS [CULC809_01250]

17. L-Lysine:tRNALys ligase (AMP-forming), EC 6.1.1.6
   H(+) + ATP + L-lysinium(1+) + MNXM95609 <=> diphosphate(3-) + AMP + L-lysyl-tRNA(Lys)  (intracellular)
   Genes: lysS [CULC809_01849] or lysX [CULC809_02005]

18. L-Leucine:tRNA(Leu) ligase (AMP-forming), EC 6.1.1.4
   H(+) + diphosphate(3-) + AMP + Leu-tRNA(Leu) <=> L-leucine zwitterion + ATP + tRNA(Leu)  (intracellular)
   Genes: leuS [CULC809_02131]

19. L-Threonine:tRNA(Thr) ligase (AMP-forming), EC 6.1.1.3
   H(+) + diphosphate(3-) + AMP + L-threonyl-tRNA(Thr) <=> L-threonine zwitterion + ATP + tRNA(Thr)  (intracellular)
   Genes: thrS [CULC809_01284]

20. L-Tryptophan -tRNA(Trp) ligase (AMP-forming), EC 6.1.1.2
   H(+) + diphosphate(3-) + AMP + L-tryptophyl-tRNA(Trp) <=> ATP + tRNA(Trp) + L-tryptophan zwitterion  (intracellular)
   Genes: trpS [CULC809_00510]

21. L-Tyrosine:tRNA(Tyr) ligase (AMP-forming), EC 6.1.1.1
   H(+) + diphosphate(3-) + AMP + L-tyrosyl-tRNA(Tyr) <=> ATP + L-tyrosine zwitterion + tRNA(Tyr)  (intracellular)
   Genes: tyrS [CULC809_01013]

22. L-proline:tRNA(Pro) ligase (AMP-forming), EC 6.1.1.15
   H(+) + diphosphate(3-) + AMP + L-prolyl-tRNA(Pro) <=> L-proline + ATP + tRNA(Pro)  (intracellular)
   Genes: CULC809_RS07090 [CULC809_01379]

Genes: fmt, gluQRS, gltX, ileS, hisS, pheS, pheT, argS, cysS, CULC809_RS08195, aspS, serS, metG, CULC809_RS08575, alaS, lysS, lysX, leuS, thrS, trpS, tyrS, CULC809_RS07090, gatC, gatA, gatB